Others in Campylobacter coli 1891
Subsystem of AGORA2 Campylobacter coli 1891, a genome-scale metabolic model of Campylobacter coli 1891, version 2.01. It holds 3 reactions and 4 genes.

reaction | equation | compartment | EC | gene rule | PMID
NADPH protein-disulfide oxidoreductase | NADP+ + Protein dithiol <=> H+ + NADPH + Protein disulfide | cytosol | - | CCO54_RS06810 | -
triphosphoribosyl-dephospho-CoA synthase | ATP + Dephospho-CoA + H+ <=> Adenine + 2-(5-triphosphoribosyl)-3-dephospho-CoA | cytosol | - | WP_002777621.1 or CCO54_RS04925 | -
Peptide-methionine thioredoxin-disulfide S-oxidoreductase | H2O + Peptide-L-methionine + Oxidized thioredoxin <=> Peptide-L-methionine (R)-S-oxide + Reduced thioredoxin | cytosol | - | CCO54_RS00825 | -

Genes: CCO54_RS06810, WP_002777621.1, CCO54_RS04925, CCO54_RS00825